Lysine metabolism in Blautia wexlerae AGR2146
Subsystem of AGORA2 Blautia wexlerae AGR2146, a genome-scale metabolic model of Blautia wexlerae AGR2146, version 2.01. It holds 6 reactions and 7 genes.

- LL-2,6-Diaminoheptanedioate + 2-Oxoglutarate <-> L-glutamate + H2O + H+ + 2,3,4,5-Tetrahydrodipicolinate in the cytosol. L,L-diaminopimelate aminotransferase (EC 2.6.1.83), encoded by G599_RS0114825. MetaNetX MNXR33992.
- 2-Oxoglutarate + N-Succinyl-LL-2,6-diaminoheptanedioate <-> L-glutamate + N-Succinyl-2-L-amino-6-oxoheptanedioate in the cytosol. succinyldiaminopimelate transaminase (EC 2.6.1.17), encoded by G599_RS0111540. MetaNetX MNXR32377.
- LL-2,6-Diaminoheptanedioate <-> meso-2,6-Diaminoheptanedioate in the cytosol. diaminopimelate epimerase (EC 5.1.1.7), encoded by G599_RS0101110 or G599_RS0107965. MetaNetX MNXR1432.
- meso-2,6-Diaminoheptanedioate + H+ -> CO2 + L-lysine in the cytosol. diaminopimelate decarboxylase (EC 4.1.1.20), encoded by G599_RS0103745. MetaNetX MNXR1430.
- H+ + L-lysine -> 1,5-Diaminopentane + CO2 in the cytosol. lysine decarboxylase (EC 4.1.1.18), encoded by G599_RS0106835 or G599_RS18890. MetaNetX MNXR3346.
- L-2-Amino-6-oxopimelate -> H2O + H+ + 2,3,4,5-Tetrahydrodipicolinate in the cytosol. L-2-Amino-6-oxopimelate conversion to 2,3,4,5-Tetrahydrodipicolinate (spontaneous), no gene assigned. MetaNetX MNXR15641.

Genes: G599_RS0114825, G599_RS0103745, G599_RS0101110, G599_RS0107965, G599_RS0106835, G599_RS18890, G599_RS0111540